One subsystem of AGORA2 Salmonella enterica subsp enterica serovar Enteritidis str 2010K 0669, a genome-scale metabolic model of Salmonella enterica subsp enterica serovar Enteritidis str 2010K 0669, version 2.01: 3 reactions and 7 genes.

1. Superoxide Dismutase, EC 1.15.1.1
   2 proton + 2 superoxide -> Hydrogen peroxide + O2  (cytosol)
   Genes: YQY_RS0119140 or YQY_RS0104815 or (YQY_RS0101275 or YQY_RS0104770)

2. hydrogen peroxide reductase (thioredoxin), EC 1.11.1.7
   Hydrogen peroxide + Reduced thioredoxin -> 2 Water + Oxidized thioredoxin  (cytosol)
   Genes: YQY_RS0122070

3. Hydrogen-Peroxide:Hydrogen-Peroxide Oxidoreductase Ec:1.11.1.6
   2 Hydrogen peroxide -> 2 Water + O2  (cytosol)
   Genes: YQY_RS0118850 or YQY_RS0105395

Subsystem: ROS detoxification